AGORA2 Salmonella enterica subsp enterica serovar Enteritidis str SE10: Vitamin A metabolism
Organism: Salmonella enterica subsp enterica serovar Enteritidis str SE10
4 reactions and 10 genes.

1. Retinol Dehydrogenase (All-Trans), EC 1.1.1.1, 1.1.1.105
   NAD+ + All-trans-Retinol ⇌ H+ + NADH + All-trans-Retinal  (cytosol)
   Genes: SEE10_RS39975 or WP_000864924.1 or SEE10_RS37640 or WP_001708525.1 or SEE10_RS43860 or WP_000645184.1

2. Retinol Isomerase (11-Cis), EC 5.2.1.7
   All-trans-Retinol ⇌ 11-cis-retinol  (cytosol)
   Genes: WP_001216335.1

3. Long-Chain-Alcohol O-Fatty-Acyltransferase, EC 2.3.1.75, 2.3.1.76, 2.3.1.135
   Palmitoyl-CoA (n-C16:0CoA) + 11-cis-retinol ⇌ 11-Cis-Retinyl-Palmitate + CoA  (cytosol)
   Genes: SEE10_RS34470 or WP_000582935.1 or WP_000086692.1

4. Acyl-CoA:retinol O-acyltransferase
   Acyl coenzyme A + All-trans-Retinol ⇌ Retinyl Ester + CoA + H+  (cytosol)
   Genes: WP_000086692.1 or WP_000582935.1 or SEE10_RS34470

Genes: SEE10_RS34470, WP_000582935.1, WP_000086692.1, SEE10_RS39975, WP_000864924.1, SEE10_RS37640, WP_001708525.1, SEE10_RS43860, WP_000645184.1, WP_001216335.1